Methionine and cysteine metabolism in Campylobacter coli 151 9
Subsystem of AGORA2 Campylobacter coli 151 9, a genome-scale metabolic model of Campylobacter coli 151 9, version 2.01. It holds 21 reactions and 20 genes.

1. Methyltransferase, EC 2.1.1.-
   5 Methyltetrahydropteroyltri L glutamate + S-Adenosyl-L-homocysteine + H+ ⇌ S-Adenosyl-L-methionine + Tetrahydropteroyltri L glutamate  (cytosol)
   Genes: CCO8_RS06085

2. S-adenosyl-L-methionine:S-adenosyl-L-methionine 3-amino-3-carboxypropyltransferase
   3 S-Adenosyl-L-methionine ⇌ 3 5-Methylthioadenosine + 4 H+ + Nicotianamine  (cytosol)
   Genes: CCO8_RS07755

3. homoserine O-succinyltransferase, EC 2.3.1.46
   L-homoserine + Succinyl-CoA → CoA + O-Succinyl-L-homoserine  (cytosol)
   Genes: 887285.3.1240.peg

4. O-succinylhomoserine lyase (H2S), irreversible, EC 4.2.99.9
   Hydrogen sulfide + O-Succinyl-L-homoserine → H+ + L-homocysteine + Succinate  (cytosol)
   Genes: CCO8_RS02550

5. O-Acetyl-L-homoserine acetate-lyase, EC 2.5.1.49
   O-Acetyl-L-homoserine + Reduced thioredoxin + thiosulfate(2-) ⇌ Acetate + H+ + L-homocysteine + Sulfite + Oxidized thioredoxin  (cytosol)
   Genes: CCO8_RS02550

6. cysteine synthase (Thiosulfate), EC 2.5.1.47
   O-Acetyl-L-serine + Reduced thioredoxin + thiosulfate(2-) ⇌ Acetate + L-cysteine + H+ + Sulfite + Oxidized thioredoxin  (cytosol)
   Genes: CCO8_RS07755

7. Cysteine Desulfhydrase, EC 4.4.1.1
   L-cysteine + H2O → Hydrogen sulfide + Ammonium + Pyruvate  (cytosol)
   Genes: WP_002810434.1 or CCO8_RS07475

8. O-acetylhomoserine (thiol)-lyase, EC 2.5.1.49
   O-Acetyl-L-homoserine + Hydrogen sulfide → Acetate + H+ + L-homocysteine  (cytosol)
   Genes: 887285.3.1237.peg

9. Cystathionine Beta-Synthase, EC 4.2.1.22
   L-homocysteine + L-serine → L-cystathionine + H2O  (cytosol)
   Genes: 887285.3.166_5.peg

10. cystathionine b-lyase, EC 4.4.1.8
   L-cystathionine + H2O → L-homocysteine + Ammonium + Pyruvate  (cytosol)
   Genes: 887285.3.226_18.peg

11. Methionine Synthase, EC 2.1.1.13
   5-Methyltetrahydrofolate + L-homocysteine → H+ + L-methionine + 5,6,7,8-Tetrahydrofolate  (cytosol)

12. Methionine Adenosyltransferase, EC 2.5.1.6
   ATP + H2O + L-methionine → S-Adenosyl-L-methionine + phosphate + Diphosphate  (cytosol)
   Genes: CCO8_RS05595

13. L-methionine-S-oxide reductase, reversible, EC 1.8.4.13, 1.8.4.14
   L-Methionine Sulfoxide + Reduced thioredoxin ⇌ H2O + L-methionine + Oxidized thioredoxin  (cytosol)
   Genes: CCO8_RS05155

14. 5 methyltetrahydropteroyltriglutamate homocysteine S methyltransferase, EC 2.1.1.14
   5 Methyltetrahydropteroyltri L glutamate + L-homocysteine → L-methionine + Tetrahydropteroyltri L glutamate  (cytosol)
   Genes: 887285.3.391_20.peg or 887285.3.510_18.peg

15. cysteine synthase, EC 2.5.1.47
   O-Acetyl-L-serine + Hydrogen sulfide → Acetate + L-cysteine + H+  (cytosol)
   Genes: 887285.3.166_5.peg

16. 3-Mercaptopyruvate:Cyanide Sulfurtransferase, EC 2.8.1.2
   3-mercaptopyruvate + Sulfite → Pyruvate + thiosulfate(2-)  (cytosol)
   Genes: WP_002780005.1 or CCO8_RS02320

17. 3-Mercaptolactate:NAD+ Oxidoreductase, EC 1.1.1.27
   3-Mercaptolactate + NAD+ ⇌ H+ + 3-mercaptopyruvate + NADH  (cytosol)
   Genes: CCO8_RS05925

18. 3-Mercaptopyruvate Sulfurtransferase, EC 2.8.1.2
   hydrogen cyanide + 3-mercaptopyruvate → H+ + Pyruvate + thiocyanate  (cytosol)
   Genes: CCO8_RS02320 or WP_002780005.1

19. S-ribosylhomocysteine cleavage enzyme, EC 4.4.1.21
   S-Ribosyl-L-homocysteine → 4,5-dihydroxy-2,3-pentanedione + L-homocysteine  (cytosol)
   Genes: CCO8_RS06070 or luxS

20. Serine acetyltransferase (EC 2.3.1.30)
   Acetyl-CoA + L-serine → O-Acetyl-L-serine + CoA  (cytosol)
   Genes: 887285.3.1006_1.peg

21. L-Serine Ammonia-Lyase Ec:4.3.1.17
   L-serine → Ammonium + Pyruvate  (cytosol)
   Genes: CCO8_RS04670 and CCO8_RS04670

Genes: CCO8_RS06085, 887285.3.1237.peg, CCO8_RS02550, CCO8_RS07755, WP_002810434.1, CCO8_RS07475, 887285.3.166_5.peg, 887285.3.226_18.peg, WP_002780005.1, CCO8_RS02320, 887285.3.1240.peg, CCO8_RS05925, CCO8_RS05595, CCO8_RS05155, 887285.3.391_20.peg, 887285.3.510_18.peg, CCO8_RS06070, luxS, 887285.3.1006_1.peg, CCO8_RS04670